AGORA2 Vibrio mimicus MB 451: Tyrosine metabolism
Organism: Vibrio mimicus MB 451
14 reactions and 18 genes.

1. 3, 4-Dihydroxyphenylethyleneglycol:NAD+ Oxidoreductase, EC 1.1.1.1
   3,4-Dihydroxymandelaldehyde + H+ + NADH <-> 3,4-Dihydroxyphenylethyleneglycol + NAD+  (cytosol)
   Genes: g.2920.peg.3733 or g.2920.peg.2499

2. 3,4-dihydroxyphenylacetate 2,3-dioxygenase, EC 1.13.11.15
   (3,4-dihydroxyphenyl)acetate + O2 -> 5-Carboxymethyl-2-hydroxymuconate semialdehyde + H+  (cytosol)
   Genes: g.2920.peg.536 or g.2920.peg.536

3. 4 carboxy 2 hydroxymuconate 6 semialdehyde dehydrogenase, EC 1.1.1.312
   5-Carboxymethyl-2-hydroxymuconate semialdehyde + H2O + NAD+ -> 5-Carboxymethyl-2-hydroxymuconate + 2 H+ + NADH  (cytosol)
   Genes: g.2920.peg.390

4. 5 carboxymethyl 2 hydroxymuconate delta isomerase, EC 5.3.3.10
   5-Carboxymethyl-2-hydroxymuconate <-> 5-Carboxy-2-oxohept-3-enedioate  (cytosol)
   Genes: g.2920.peg.3808 or g.2920.peg.725

5. 5 carboxy 2 oxohept 3 enedioate decarboxylation, EC 4.1.1.68
   5-Carboxy-2-oxohept-3-enedioate + H+ -> 2-Hydroxyhepta-2-4-dienedioate + CO2  (cytosol)
   Genes: g.2920.peg.269 or g.2920.peg.174 or g.2920.peg.225

6. 2-hydroxyhepta-2,4-diene-1,7-dioate isomerase, EC 4.1.1.68
   2-Hydroxyhepta-2-4-dienedioate <-> 2-Oxohept-3-ene-1,7-dioate  (cytosol)
   Genes: g.2920.peg.269 or g.2920.peg.174

7. Arogenate dehydrogenase (NAD+), EC 1.3.1.43
   L-Arogenate + NAD+ <-> CO2 + NADH + L-tyrosine  (cytosol)
   Genes: 675806.3.1951_10_23.peg

8. 2-iminoacetate synthase
   S-Adenosyl-L-methionine + NADPH + L-tyrosine <-> 5-Deoxyadenosine + H+ + Iminoglycine + L-methionine + NADP+ + p-Cresol  (cytosol)
   Genes: 675806.3.2574.peg

9. L tyrosine phenol lyase deaminating pyruvate forming, EC 4.1.99.19
   H2O + L-tyrosine -> Ammonium + Phenol + Pyruvate  (cytosol)
   Genes: g.2920.peg.2209

10. Tyrosine Transaminase, EC 2.6.1.1, 2.6.1.5, 2.6.1.57, 2.6.1.9
   2-Oxoglutarate + L-tyrosine <-> 3-(4-hydroxyphenyl)pyruvate + L-glutamate  (cytosol)
   Genes: 675806.3.1384_21.peg or 675806.3.1547_20.peg or 675806.3.3481_21.peg

11. 4-Hydroxyphenylpyruvate:Oxygen Oxidoreductase, EC 1.13.11.27
   3-(4-hydroxyphenyl)pyruvate + O2 -> CO2 + homogentisate  (cytosol)
   Genes: g.2920.peg.788 or g.2920.peg.788

12. Homogentisate:Oxygen 1, 2-Oxidoreductase (Decyclizing), EC 1.13.11.5
   homogentisate + O2 -> 4-maleylacetoacetate + H+  (cytosol)
   Genes: g.2920.peg.914

13. prephenate dehydrogenase, EC 1.3.1.12
   NAD+ + Prephenate -> 3-(4-hydroxyphenyl)pyruvate + CO2 + NADH  (cytosol)
   Genes: 675806.3.1951_10_23.peg

14. PrephenateNADP+ oxidoreductase(decarboxylating), EC 1.3.1.13
   NADP+ + Prephenate -> 3-(4-hydroxyphenyl)pyruvate + CO2 + NADPH  (cytosol)
   Genes: g.2920.peg.1225